Rectum.out.p_ctg.gfa.seq.fa.len.circular.fa.090 (ParkinsonLab/ChickenGIT_modeling): adenine and adenosine salvage III
Organism: an organism or community that the file does not name
11 reactions and 2 genes.

1. Adenosine:phosphate alpha-D-ribosyltransferase (rxn01138_c0), EC 2.4.2.1
   Phosphate + Adenosine ⇌ Ribose 1-phosphate + Adenine  (cytosol)
   Genes: Rectum_out_p_ctg_gfa_seq_fa_len_circular_583661_582960

2. Deoxyadenosine:orthophosphate ribosyltransferase (rxn01859_c0), EC 2.4.2.1
   Phosphate + Deoxyadenosine ⇌ Adenine + deoxyribose-1-phosphate  (cytosol)
   Genes: Rectum_out_p_ctg_gfa_seq_fa_len_circular_583661_582960

3. Deoxyguanosine:orthophosphate ribosyltransferase (rxn01446_c0), EC 2.4.2.2, 2.4.2.4
   Phosphate + Deoxyguanosine ⇌ deoxyribose-1-phosphate + Guanine  (cytosol)
   Genes: Rectum_out_p_ctg_gfa_seq_fa_len_circular_29456_28242 or Rectum_out_p_ctg_gfa_seq_fa_len_circular_583661_582960

4. guanosine:phosphate alpha-D-ribosyltransferase (rxn01548_c0), EC 2.4.2.1
   Phosphate + Guanosine ⇌ Ribose 1-phosphate + Guanine  (cytosol)
   Genes: Rectum_out_p_ctg_gfa_seq_fa_len_circular_583661_582960

5. inosine:phosphate alpha-D-ribosyltransferase (rxn01358_c0), EC 2.4.2.1
   Phosphate + Inosine ⇌ Ribose 1-phosphate + HYXN  (cytosol)
   Genes: Rectum_out_p_ctg_gfa_seq_fa_len_circular_583661_582960

6. Deoxyinosine:orthophosphate ribosyltransferase (rxn01985_c0), EC 2.4.2.2, 2.4.2.4
   Phosphate + Deoxyinosine ⇌ deoxyribose-1-phosphate + HYXN  (cytosol)
   Genes: Rectum_out_p_ctg_gfa_seq_fa_len_circular_29456_28242 or Rectum_out_p_ctg_gfa_seq_fa_len_circular_583661_582960

7. deoxyuridine:orthophosphate 2-deoxy-D-ribosyltransferase (rxn01799_c0), EC 2.4.2.2, 2.4.2.4
   Phosphate + Deoxyuridine ⇌ Uracil + deoxyribose-1-phosphate  (cytosol)
   Genes: Rectum_out_p_ctg_gfa_seq_fa_len_circular_29456_28242 or Rectum_out_p_ctg_gfa_seq_fa_len_circular_583661_582960

8. purine-nucleoside:phosphate ribosyltransferase (rxn01684_c0), EC 2.4.2.1
   Phosphate + Nebularine ⇌ Ribose 1-phosphate + Purine  (cytosol)
   Genes: Rectum_out_p_ctg_gfa_seq_fa_len_circular_583661_582960

9. N-Ribosylnicotinamide:orthophosphate ribosyltransferase (rxn01646_c0), EC 2.4.2.1
   Phosphate + N-Ribosylnicotinamide → H+ + Ribose 1-phosphate + Nicotinamide  (cytosol)
   Genes: Rectum_out_p_ctg_gfa_seq_fa_len_circular_583661_582960

10. Nicotinate D-ribonucleoside:orthophosphate ribosyltransferase (rxn01647_c0), EC 2.4.2.1
   Phosphate + Nicotinate D-ribonucleoside → H+ + Ribose 1-phosphate + Niacin  (cytosol)
   Genes: Rectum_out_p_ctg_gfa_seq_fa_len_circular_583661_582960

11. Xanthosine:orthophosphate ribosyltransferase (rxn01649_c0), EC 2.4.2.1
   Phosphate + Xanthosine → Ribose 1-phosphate + XAN  (cytosol)
   Genes: Rectum_out_p_ctg_gfa_seq_fa_len_circular_583661_582960

Genes: Rectum_out_p_ctg_gfa_seq_fa_len_circular_583661_582960, Rectum_out_p_ctg_gfa_seq_fa_len_circular_29456_28242